AGORA2 Fusobacterium nucleatum subsp animalis 3 1 33: Glycine, serine, alanine, and threonine metabolism
Organism: Fusobacterium nucleatum subsp animalis 3 1 33
15 reactions and 10 genes.

1. L-2-amino-3-oxobutanoate decarboxylation (spontaneous) (AOBUTDs), EC 1.1.1.381
   L-2-amino-3-oxobutanoic acid + proton => ammonioacetone + Carbon dioxide  (cytosol)
   MetaNetX MNXR68366

2. aminopropanol dehydrogenase (APPLDH), EC 1.1.1.75
   ammonioacetone + proton + Nicotinamide adenine dinucleotide - reduced => 1-Aminopropan-2-ol + Nicotinamide adenine dinucleotide  (cytosol)

3. aspartate kinase, irreversible (ASPKi)
   L-aspartate + ATP => 4-Phospho-L-aspartate + ADP  (cytosol)

4. aspartate-semialdehyde dehydrogenase (ASAD), EC 1.2.1.11
   L-Aspartate 4-semialdehyde + Nicotinamide adenine dinucleotide phosphate + hydrogenphosphate <=> 4-Phospho-L-aspartate + proton + Nicotinamide adenine dinucleotide phosphate - reduced  (cytosol)
   MetaNetX MNXR832

5. homoserine dehydrogenase (NADH) (HSDx), EC 1.1.1.3
   L-homoserine + Nicotinamide adenine dinucleotide <=> L-Aspartate 4-semialdehyde + proton + Nicotinamide adenine dinucleotide - reduced  (cytosol)
   Genes: 469603.3.132.peg
   MetaNetX MNXR3044

6. homoserine dehydrogenase (NADPH) (HSDy), EC 1.1.1.3
   L-homoserine + Nicotinamide adenine dinucleotide phosphate <=> L-Aspartate 4-semialdehyde + proton + Nicotinamide adenine dinucleotide phosphate - reduced  (cytosol)
   Genes: 469603.3.132.peg
   MetaNetX MNXR3045

7. homoserine kinase (HSK), EC 2.7.1.39
   ATP + L-homoserine => ADP + proton + O-phosphonato-L-homoserine(2-)  (cytosol)
   Genes: 469603.3.299_6.peg
   Rhea 13988; KEGG R01771; MetaNetX MNXR100737

8. 3-Phospho-D-glycerateNAD+ 2-oxidoreductase (PGCDr), EC 1.1.1.95
   3-Phospho-D-glycerate + Nicotinamide adenine dinucleotide <=> 3-phosphonatooxypyruvate(3-) + proton + Nicotinamide adenine dinucleotide - reduced  (cytosol)
   Genes: 469603.3.490.peg
   MetaNetX MNXR4184

9. Phosphoserine Transaminase (PSERT), EC 2.6.1.52
   3-phosphonatooxypyruvate(3-) + L-glutamate => 2-Oxoglutarate + O-Phospho-L-serine  (cytosol)
   Genes: 469603.3.239_5.peg
   Rhea 14332; KEGG R04173; MetaNetX MNXR103225

10. Phosphoserine Phosphatase (L-Serine) (PSP_L), EC 3.1.3.3
   Water + O-Phospho-L-serine => hydrogenphosphate + L-serine  (cytosol)
   Genes: 469603.3.543_4.peg
   Rhea 21211; KEGG R00582; MetaNetX MNXR103260

11. sarcosine oxidase (SARCOX), EC 1.5.3.1
   Water + O2 + Sarcosine => formaldehyde + Glycine + Hydrogen peroxide  (cytosol)
   Genes: 469603.3.peg.1968
   MetaNetX MNXR4772

12. d_Serine deaminase (SERD_D), EC 4.3.1.18
   D-serine => Ammonium + Pyruvate  (cytosol)
   Genes: 469603.3.peg.815
   MetaNetX MNXR84189

13. Threonine aldolase (THRAi)
   L-threonine => Acetaldehyde + Glycine  (cytosol)
   Genes: 469603.3.750.peg

14. L-Threonine Deaminase (THRD_L), EC 4.3.1.19
   L-threonine => 2-Oxobutanoate + Ammonium  (cytosol)
   Genes: 469603.3.1623_2.peg or 469603.3.1624_1.peg
   KEGG R00996; MetaNetX MNXR104714

15. 2-Oxobutanoate Dehydrogenase, Cytosolic (OBDHc)
   2-Oxobutanoate + Coenzyme A + Nicotinamide adenine dinucleotide => Carbon dioxide + Nicotinamide adenine dinucleotide - reduced + Propanoyl-CoA  (cytosol)
   MetaNetX MNXR102133

Genes: 469603.3.132.peg, 469603.3.299_6.peg, 469603.3.490.peg, 469603.3.239_5.peg, 469603.3.543_4.peg, 469603.3.peg.1968, 469603.3.peg.815, 469603.3.750.peg, 469603.3.1623_2.peg, 469603.3.1624_1.peg